A KEGG organism pathway
Organism: Thermotoga maritima MSB8 (Prokaryotes > Bacteria > Thermotogota > Thermotoga)
Genes are placed on KEGG's reference pathway by orthology. The organism may not use every step.

[Reaction sequence 1]
1. Pyruvate => (S)-2-Acetolactate. (S)-2-Acetolactate + CO2 <=> 2 Pyruvate (R00226, EC 2.2.1.6). Catalysed by acetolactate synthase I/II/III large subunit: Tmari_0545; acetolactate synthase I/III small subunit: Tmari_0546.
2. (S)-2-Acetolactate <=> 3-Hydroxy-3-methyl-2-oxobutanoic acid (R05071, EC 1.1.1.86). Catalysed by ketol-acid reductoisomerase: Tmari_0547.
3. 3-Hydroxy-3-methyl-2-oxobutanoic acid => (R)-2,3-Dihydroxy-3-methylbutanoate. (R)-2,3-Dihydroxy-3-methylbutanoate + NADP+ <=> 3-Hydroxy-3-methyl-2-oxobutanoic acid + NADPH + H+ (R04440, EC 1.1.1.86). Catalysed by ketol-acid reductoisomerase: Tmari_0547.
- Alternative to steps 2-3: (S)-2-Acetolactate => (R)-2,3-Dihydroxy-3-methylbutanoate. (R)-2,3-Dihydroxy-3-methylbutanoate + NADP+ <=> (S)-2-Acetolactate + NADPH + H+ (R04439, EC 1.1.1.86). Catalysed by ketol-acid reductoisomerase: Tmari_0547.
4. (R)-2,3-Dihydroxy-3-methylbutanoate => 3-Methyl-2-oxobutanoic acid. (R)-2,3-Dihydroxy-3-methylbutanoate <=> 3-Methyl-2-oxobutanoic acid + H2O (R04441, EC 4.2.1.9). Catalysed by dihydroxy-acid dehydratase: Tmari_0548.
5. 3-Methyl-2-oxobutanoic acid <=> L-Valine. L-Valine + 2-Oxoglutarate <=> 3-Methyl-2-oxobutanoic acid + L-Glutamate (R01214, EC 2.6.1.42). Catalysed by branched-chain amino acid aminotransferase: Tmari_0833.
6. New starting compound: 2-Oxobutanoate => (S)-2-Aceto-2-hydroxybutanoate. Pyruvate + 2-Oxobutanoate <=> (S)-2-Aceto-2-hydroxybutanoate + CO2 (R08648, EC 2.2.1.6). Catalysed by acetolactate synthase I/II/III large subunit: Tmari_0545; acetolactate synthase I/III small subunit: Tmari_0546.
7. (S)-2-Aceto-2-hydroxybutanoate <=> (R)-3-Hydroxy-3-methyl-2-oxopentanoate (R05069, EC 1.1.1.86). Catalysed by ketol-acid reductoisomerase: Tmari_0547.
8. (R)-3-Hydroxy-3-methyl-2-oxopentanoate => (R)-2,3-Dihydroxy-3-methylpentanoate. (R)-2,3-Dihydroxy-3-methylpentanoate + NADP+ <=> (R)-3-Hydroxy-3-methyl-2-oxopentanoate + NADPH + H+ (R05068, EC 1.1.1.86). Catalysed by ketol-acid reductoisomerase: Tmari_0547.
9. (R)-2,3-Dihydroxy-3-methylpentanoate => (S)-3-Methyl-2-oxopentanoic acid. (R)-2,3-Dihydroxy-3-methylpentanoate <=> (S)-3-Methyl-2-oxopentanoic acid + H2O (R05070, EC 4.2.1.9). Catalysed by dihydroxy-acid dehydratase: Tmari_0548.
10. (S)-3-Methyl-2-oxopentanoic acid <=> L-Isoleucine. L-Isoleucine + 2-Oxoglutarate <=> (S)-3-Methyl-2-oxopentanoic acid + L-Glutamate (R02199, EC 2.6.1.42). Catalysed by branched-chain amino acid aminotransferase: Tmari_0833.

[Reaction sequence 2]
1. 5-Phospho-alpha-D-ribose 1-diphosphate => 1-(5-Phospho-D-ribosyl)-ATP. 1-(5-Phospho-D-ribosyl)-ATP + Diphosphate <=> ATP + 5-Phospho-alpha-D-ribose 1-diphosphate (R01071, EC 2.4.2.17). Catalysed by ATP phosphoribosyltransferase: Tmari_1046.
2. 1-(5-Phospho-D-ribosyl)-ATP => Phosphoribosyl-AMP. 1-(5-Phospho-D-ribosyl)-ATP + H2O <=> Phosphoribosyl-AMP + Diphosphate (R04035, EC 3.6.1.31). Catalysed by phosphoribosyl-AMP cyclohydrolase / phosphoribosyl-ATP pyrophosphohydrolase: Tmari_1039.
3. Phosphoribosyl-AMP => 5-(5-Phospho-D-ribosylaminoformimino)-1-(5-phosphoribosyl)-imidazole-4-carboxamide. Phosphoribosyl-AMP + H2O <=> 5-(5-Phospho-D-ribosylaminoformimino)-1-(5-phosphoribosyl)-imidazole-4-carboxamide (R04037, EC 3.5.4.19). Catalysed by phosphoribosyl-AMP cyclohydrolase / phosphoribosyl-ATP pyrophosphohydrolase: Tmari_1039.
4. 5-(5-Phospho-D-ribosylaminoformimino)-1-(5-phosphoribosyl)-imidazole-4-carboxamide <=> N-(5'-Phospho-D-1'-ribulosylformimino)-5-amino-1-(5''-phospho-D-ribosyl)-4-imidazolecarboxamide (R04640, EC 5.3.1.16). Catalysed by phosphoribosylformimino-5-aminoimidazole carboxamide ribotide isomerase: Tmari_1041.
5. N-(5'-Phospho-D-1'-ribulosylformimino)-5-amino-1-(5''-phospho-D-ribosyl)-4-imidazolecarboxamide => D-erythro-1-(Imidazol-4-yl)glycerol 3-phosphate. N-(5'-Phospho-D-1'-ribulosylformimino)-5-amino-1-(5''-phospho-D-ribosyl)-4-imidazolecarboxamide + L-Glutamine <=> D-erythro-1-(Imidazol-4-yl)glycerol 3-phosphate + 1-(5'-Phosphoribosyl)-5-amino-4-imidazolecarboxamide + L-Glutamate (R04558, EC 4.3.2.10). Catalysed by imidazole glycerol-phosphate synthase subunit HisF: Tmari_1040; imidazole glycerol-phosphate synthase subunit HisH: Tmari_1042.
6. D-erythro-1-(Imidazol-4-yl)glycerol 3-phosphate => 3-(Imidazol-4-yl)-2-oxopropyl phosphate. D-erythro-1-(Imidazol-4-yl)glycerol 3-phosphate <=> 3-(Imidazol-4-yl)-2-oxopropyl phosphate + H2O (R03457, EC 4.2.1.19). Catalysed by imidazoleglycerol-phosphate dehydratase: Tmari_1043.
7. 3-(Imidazol-4-yl)-2-oxopropyl phosphate => L-Histidinol phosphate. L-Histidinol phosphate + 2-Oxoglutarate <=> 3-(Imidazol-4-yl)-2-oxopropyl phosphate + L-Glutamate (R03243, EC 2.6.1.9). Catalysed by histidinol-phosphate aminotransferase: Tmari_1044.
8. L-Histidinol phosphate => L-Histidinol. L-Histidinol phosphate + H2O <=> L-Histidinol + Orthophosphate (R03013, EC 3.1.3.15). Catalysed by histidinol-phosphatase (PHP family): Tmari_0805.
9. L-Histidinol => L-Histidinal. L-Histidinol + NAD+ <=> L-Histidinal + NADH + H+ (R03012, EC 1.1.1.23). Catalysed by histidinol dehydrogenase: Tmari_1045.
10. L-Histidinal => L-Histidine. L-Histidinal + H2O + NAD+ <=> L-Histidine + NADH + H+ (R01163, EC 1.1.1.23). Catalysed by histidinol dehydrogenase: Tmari_1045.

[Reaction sequence 3]
1. Chorismate => Anthranilate. Chorismate + Ammonia <=> Anthranilate + Pyruvate + H2O (R00985, EC 4.1.3.27). Catalysed by anthranilate synthase component I: Tmari_0140; anthranilate synthase/phosphoribosyltransferase: Tmari_0139. Alternatively: Chorismate + L-Glutamine <=> Anthranilate + Pyruvate + L-Glutamate (R00986, EC 4.1.3.27). Catalysed by anthranilate synthase component I: Tmari_0140; anthranilate synthase/phosphoribosyltransferase: Tmari_0139.
2. Anthranilate => N-(5-Phospho-D-ribosyl)anthranilate. N-(5-Phospho-D-ribosyl)anthranilate + Diphosphate <=> Anthranilate + 5-Phospho-alpha-D-ribose 1-diphosphate (R01073, EC 2.4.2.18). Catalysed by anthranilate synthase/phosphoribosyltransferase: Tmari_0139.
3. N-(5-Phospho-D-ribosyl)anthranilate <=> 1-(2-Carboxyphenylamino)-1-deoxy-D-ribulose 5-phosphate (R03509, EC 5.3.1.24). Catalysed by phosphoribosylanthranilate isomerase: Tmari_0137.
4. 1-(2-Carboxyphenylamino)-1-deoxy-D-ribulose 5-phosphate => Indoleglycerol phosphate. 1-(2-Carboxyphenylamino)-1-deoxy-D-ribulose 5-phosphate <=> Indoleglycerol phosphate + CO2 + H2O (R03508, EC 4.1.1.48). Catalysed by indole-3-glycerol phosphate synthase: Tmari_0138.
5. Indoleglycerol phosphate => L-Tryptophan. L-Serine + Indoleglycerol phosphate <=> L-Tryptophan + D-Glyceraldehyde 3-phosphate + H2O (R02722, EC 4.2.1.20). Catalysed by tryptophan synthase alpha chain: Tmari_0135; tryptophan synthase beta chain: Tmari_0136; tryptophan synthase beta chain: Tmari_0536.

[Reaction sequence 4]
1. L-Aspartate => 4-Phospho-L-aspartate. ATP + L-Aspartate <=> ADP + 4-Phospho-L-aspartate (R00480, EC 2.7.2.4). Catalysed by aspartate kinase: Tmari_1526; bifunctional aspartokinase / homoserine dehydrogenase 1: Tmari_0544.
2. 4-Phospho-L-aspartate => L-Aspartate 4-semialdehyde. L-Aspartate 4-semialdehyde + Orthophosphate + NADP+ <=> 4-Phospho-L-aspartate + NADPH + H+ (R02291, EC 1.2.1.11). Catalysed by aspartate-semialdehyde dehydrogenase: Tmari_1531.
3. L-Aspartate 4-semialdehyde => L-Homoserine. L-Homoserine + NAD+ <=> L-Aspartate 4-semialdehyde + NADH + H+ (R01773, EC 1.1.1.3). Catalysed by bifunctional aspartokinase / homoserine dehydrogenase 1: Tmari_0544. Alternatively: L-Homoserine + NADP+ <=> L-Aspartate 4-semialdehyde + NADPH + H+ (R01775, EC 1.1.1.3). Catalysed by bifunctional aspartokinase / homoserine dehydrogenase 1: Tmari_0544.
4. L-Homoserine => O-Phospho-L-homoserine. ATP + L-Homoserine <=> ADP + O-Phospho-L-homoserine (R01771, EC 2.7.1.39). Catalysed by homoserine kinase: Tmari_0542.
5. O-Phospho-L-homoserine => L-Threonine. O-Phospho-L-homoserine + H2O <=> L-Threonine + Orthophosphate (R01466, EC 4.2.3.1). Catalysed by threonine synthase: Tmari_0543.

[Reaction sequence 5]
1. L-Glutamate => N-Acetyl-L-glutamate. Acetyl-CoA + L-Glutamate <=> CoA + N-Acetyl-L-glutamate (R00259, EC 2.3.1.1). Catalysed by glutamate N-acetyltransferase / amino-acid N-acetyltransferase: Tmari_1792.
2. N-Acetyl-L-glutamate => N-Acetyl-L-glutamate 5-phosphate. ATP + N-Acetyl-L-glutamate <=> ADP + N-Acetyl-L-glutamate 5-phosphate (R02649, EC 2.7.2.8). Catalysed by acetylglutamate kinase: Tmari_1793.
3. N-Acetyl-L-glutamate 5-phosphate => N-Acetyl-L-glutamate 5-semialdehyde. N-Acetyl-L-glutamate 5-semialdehyde + Orthophosphate + NADP+ <=> N-Acetyl-L-glutamate 5-phosphate + NADPH + H+ (R03443, EC 1.2.1.38). Catalysed by N-acetyl-gamma-glutamyl-phosphate reductase: Tmari_1791.
4. N-Acetyl-L-glutamate 5-semialdehyde => N-Acetylornithine. N-Acetylornithine + 2-Oxoglutarate <=> N-Acetyl-L-glutamate 5-semialdehyde + L-Glutamate (R02283, EC 2.6.1.11). Catalysed by acetylornithine/N-succinyldiaminopimelate aminotransferase: Tmari_1794.
5. N-Acetylornithine => L-Ornithine. N-Acetylornithine + L-Glutamate <=> L-Ornithine + N-Acetyl-L-glutamate (R02282, EC 2.3.1.35). Catalysed by glutamate N-acetyltransferase / amino-acid N-acetyltransferase: Tmari_1792.

[Reaction sequence 6 (genes listed for only part of it)]
1. Glycerone phosphate <=> D-Glyceraldehyde 3-phosphate. Reaction R01015. No gene is listed for this step.
2. D-Glyceraldehyde 3-phosphate <=> 3-Phospho-D-glyceroyl phosphate. D-Glyceraldehyde 3-phosphate + Orthophosphate + NAD+ <=> 3-Phospho-D-glyceroyl phosphate + NADH + H+ (R01061, EC 1.2.1.12). Catalysed by glyceraldehyde 3-phosphate dehydrogenase (phosphorylating): Tmari_0688.
3. 3-Phospho-D-glyceroyl phosphate <=> 3-Phospho-D-glycerate. ATP + 3-Phospho-D-glycerate <=> ADP + 3-Phospho-D-glyceroyl phosphate (R01512, EC 2.7.2.3). Catalysed by phosphoglycerate kinase: Tmari_0689.
4. 3-Phospho-D-glycerate <=> 2-Phospho-D-glycerate. 2-Phospho-D-glycerate <=> 3-Phospho-D-glycerate (R01518, EC 5.4.2.12). Catalysed by 2,3-bisphosphoglycerate-independent phosphoglycerate mutase: Tmari_1783.
5. 2-Phospho-D-glycerate <=> Phosphoenolpyruvate. 2-Phospho-D-glycerate <=> Phosphoenolpyruvate + H2O (R00658, EC 4.2.1.11). Catalysed by enolase 1/2/3: Tmari_0879.
6. Phosphoenolpyruvate => Pyruvate. ATP + Pyruvate <=> ADP + Phosphoenolpyruvate (R00200, EC 2.7.1.40). Catalysed by pyruvate kinase: Tmari_0206.

[Reaction sequence 7]
1. D-Fructose 6-phosphate + D-Glyceraldehyde 3-phosphate <=> D-Erythrose 4-phosphate + D-Xylulose 5-phosphate (R01067, EC 2.2.1.1). Catalysed by transketolase: Tmari_0955, Tmari_0956, Tmari_1771.
2. D-Erythrose 4-phosphate + D-Fructose 6-phosphate <=> Sedoheptulose 7-phosphate + D-Glyceraldehyde 3-phosphate. Sedoheptulose 7-phosphate + D-Glyceraldehyde 3-phosphate <=> D-Erythrose 4-phosphate + D-Fructose 6-phosphate (R08575, EC 2.2.1.2). Catalysed by transaldolase: Tmari_0293.
3. Sedoheptulose 7-phosphate + D-Glyceraldehyde 3-phosphate <=> D-Ribose 5-phosphate + D-Xylulose 5-phosphate (R01641, EC 2.2.1.1). Catalysed by transketolase: Tmari_0955, Tmari_0956, Tmari_1771.
4. D-Xylulose 5-phosphate <=> D-Ribulose 5-phosphate. D-Ribulose 5-phosphate <=> D-Xylulose 5-phosphate (R01529, EC 5.1.3.1). Catalysed by ribulose-phosphate 3-epimerase: Tmari_1726.
5. D-Ribulose 5-phosphate <=> D-Ribose 5-phosphate. D-Ribose 5-phosphate <=> D-Ribulose 5-phosphate (R01056, EC 5.3.1.6). Catalysed by ribose 5-phosphate isomerase B: Tmari_1084.

[Reaction sequence 8]
1. L-Glutamate => L-Glutamyl 5-phosphate. ATP + L-Glutamate <=> ADP + L-Glutamyl 5-phosphate (R00239, EC 2.7.2.11). Catalysed by glutamate 5-kinase: Tmari_0292.
2. L-Glutamyl 5-phosphate => L-Glutamate 5-semialdehyde. L-Glutamate 5-semialdehyde + Orthophosphate + NADP+ <=> L-Glutamyl 5-phosphate + NADPH + H+ (R03313, EC 1.2.1.41). Catalysed by glutamate-5-semialdehyde dehydrogenase: Tmari_0291.
3. L-Glutamate 5-semialdehyde => (S)-1-Pyrroline-5-carboxylate. L-Glutamate 5-semialdehyde <=> (S)-1-Pyrroline-5-carboxylate + H2O (R03314). Non-enzymatic.
4. (S)-1-Pyrroline-5-carboxylate => L-Proline. L-Proline + NADP+ <=> (S)-1-Pyrroline-5-carboxylate + NADPH + H+ (R01251, EC 1.5.1.2). Catalysed by pyrroline-5-carboxylate reductase: Tmari_0576.

[Reaction sequence 9]
1. Carbamoyl phosphate + L-Ornithine => L-Citrulline. Carbamoyl phosphate + L-Ornithine <=> Orthophosphate + L-Citrulline (R01398, EC 2.1.3.3). Catalysed by ornithine carbamoyltransferase: Tmari_1103.
2. L-Citrulline + L-Aspartate => N-(L-Arginino)succinate. ATP + L-Citrulline + L-Aspartate <=> AMP + Diphosphate + N-(L-Arginino)succinate (R01954, EC 6.3.4.5). Catalysed by argininosuccinate synthase: Tmari_1789.
3. N-(L-Arginino)succinate => L-Arginine + Fumarate. N-(L-Arginino)succinate <=> Fumarate + L-Arginine (R01086, EC 4.3.2.1). Catalysed by argininosuccinate lyase: Tmari_1790.

[Reaction sequence 10]
1. L-Serine => O-Acetyl-L-serine. L-Serine + Acetyl-CoA <=> O-Acetyl-L-serine + CoA (R00586, EC 2.3.1.30). Catalysed by serine O-acetyltransferase: Tmari_0666.
2. O-Acetyl-L-serine + Hydrogen sulfide => L-Cysteine. O-Acetyl-L-serine + Hydrogen sulfide <=> L-Cysteine + Acetate (R00897, EC 2.5.1.47). Catalysed by cysteine synthase: Tmari_0665.

[Reaction sequence 11 (genes listed for only part of it)]
1. L-Aspartate => 4-Phospho-L-aspartate. Reaction R00480 (Tmari_1526, Tmari_0544), as in step 1 of reaction sequence 4.
2. 4-Phospho-L-aspartate => L-Aspartate 4-semialdehyde. Reaction R02291 (Tmari_1531), as in step 2 of reaction sequence 4.
3. L-Aspartate 4-semialdehyde => (2S,4S)-4-Hydroxy-2,3,4,5-tetrahydrodipicolinate. L-Aspartate 4-semialdehyde + Pyruvate <=> (2S,4S)-4-Hydroxy-2,3,4,5-tetrahydrodipicolinate + H2O (R10147, EC 4.3.3.7). Catalysed by 4-hydroxy-tetrahydrodipicolinate synthase: Tmari_1529.
4. (2S,4S)-4-Hydroxy-2,3,4,5-tetrahydrodipicolinate => 2,3,4,5-Tetrahydrodipicolinate. 2,3,4,5-Tetrahydrodipicolinate + NAD+ + H2O <=> (2S,4S)-4-Hydroxy-2,3,4,5-tetrahydrodipicolinate + NADH + H+ (R04198, EC 1.17.1.8). Catalysed by 4-hydroxy-tetrahydrodipicolinate reductase: Tmari_1528. Alternatively: 2,3,4,5-Tetrahydrodipicolinate + NADP+ + H2O <=> (2S,4S)-4-Hydroxy-2,3,4,5-tetrahydrodipicolinate + NADPH + H+ (R04199, EC 1.17.1.8). Catalysed by 4-hydroxy-tetrahydrodipicolinate reductase: Tmari_1528.
5. 2,3,4,5-Tetrahydrodipicolinate => N-Acetyl-L-2-amino-6-oxopimelate. 2,3,4,5-Tetrahydrodipicolinate + Acetyl-CoA + H2O <=> N-Acetyl-L-2-amino-6-oxopimelate + CoA (R04364, EC 2.3.1.89). Catalysed by tetrahydrodipicolinate N-acetyltransferase: Tmari_1527.
6. N-Acetyl-L-2-amino-6-oxopimelate => N6-Acetyl-LL-2,6-diaminoheptanedioate. Reaction R04467. No gene is listed for this step.
7. N6-Acetyl-LL-2,6-diaminoheptanedioate => LL-2,6-Diaminoheptanedioate. N6-Acetyl-LL-2,6-diaminoheptanedioate + H2O <=> Acetate + LL-2,6-Diaminoheptanedioate (R02733, EC 3.5.1.47). Catalysed by N-acetyldiaminopimelate deacetylase: Tmari_1524.
8. LL-2,6-Diaminoheptanedioate <=> meso-2,6-Diaminoheptanedioate (R02735, EC 5.1.1.7). Catalysed by diaminopimelate epimerase: Tmari_1530.
9. meso-2,6-Diaminoheptanedioate => L-Lysine. meso-2,6-Diaminoheptanedioate <=> L-Lysine + CO2 (R00451, EC 4.1.1.20). Catalysed by diaminopimelate decarboxylase: Tmari_1525.

[Reaction sequence 12 (genes listed for only part of it)]
1. L-Aspartate => 4-Phospho-L-aspartate. Reaction R00480 (Tmari_1526, Tmari_0544), as in step 1 of reaction sequence 4.
2. 4-Phospho-L-aspartate => L-Aspartate 4-semialdehyde. Reaction R02291 (Tmari_1531), as in step 2 of reaction sequence 4.
3. L-Aspartate 4-semialdehyde => (2S,4S)-4-Hydroxy-2,3,4,5-tetrahydrodipicolinate. Reaction R10147 (Tmari_1529), as in step 3 of reaction sequence 11.
4. (2S,4S)-4-Hydroxy-2,3,4,5-tetrahydrodipicolinate => 2,3,4,5-Tetrahydrodipicolinate. Reaction R04198 (Tmari_1528), as in step 4 of reaction sequence 11. Alternatively: Reaction R04199 (Tmari_1528), as in step 4 of reaction sequence 11.
5. 2,3,4,5-Tetrahydrodipicolinate => N-Succinyl-2-L-amino-6-oxoheptanedioate. Reaction R04365. No gene is listed for this step.
6. N-Succinyl-2-L-amino-6-oxoheptanedioate => N-Succinyl-LL-2,6-diaminoheptanedioate. N-Succinyl-LL-2,6-diaminoheptanedioate + 2-Oxoglutarate <=> N-Succinyl-2-L-amino-6-oxoheptanedioate + L-Glutamate (R04475, EC 2.6.1.17). Catalysed by acetylornithine/N-succinyldiaminopimelate aminotransferase: Tmari_1794.
7. N-Succinyl-LL-2,6-diaminoheptanedioate => LL-2,6-Diaminoheptanedioate. N-Succinyl-LL-2,6-diaminoheptanedioate + H2O <=> Succinate + LL-2,6-Diaminoheptanedioate (R02734, EC 3.5.1.18). Catalysed by succinyl-diaminopimelate desuccinylase: Tmari_1675.
8. LL-2,6-Diaminoheptanedioate => meso-2,6-Diaminoheptanedioate. Reaction R02735 (Tmari_1530), as in step 8 of reaction sequence 11.
9. meso-2,6-Diaminoheptanedioate => L-Lysine. Reaction R00451 (Tmari_1525), as in step 9 of reaction sequence 11.

[Reaction sequence 13 (genes listed for only part of it)]
1. L-Aspartate => 4-Phospho-L-aspartate. Reaction R00480 (Tmari_1526, Tmari_0544), as in step 1 of reaction sequence 4.
2. 4-Phospho-L-aspartate => L-Aspartate 4-semialdehyde. Reaction R02291 (Tmari_1531), as in step 2 of reaction sequence 4.
3. L-Aspartate 4-semialdehyde => L-Homoserine. Reaction R01773 (Tmari_0544), as in step 3 of reaction sequence 4. Alternatively: Reaction R01775 (Tmari_0544), as in step 3 of reaction sequence 4.
4. L-Homoserine => O-Succinyl-L-homoserine. Succinyl-CoA + L-Homoserine <=> CoA + O-Succinyl-L-homoserine (R01777, EC 2.3.1.46). Catalysed by homoserine O-succinyltransferase/O-acetyltransferase: Tmari_0883.
5. O-Succinyl-L-homoserine => L-Cystathionine. Reaction R03260. No gene is listed for this step.
6. From the product of step 3: L-Homoserine => O-Phospho-L-homoserine. Reaction R01771 (Tmari_0542), as in step 4 of reaction sequence 4.
7. O-Phospho-L-homoserine => L-Cystathionine. Reaction R13363. No gene is listed for this step.
8. L-Cystathionine => L-Homocysteine. Reaction R01286. No gene is listed for this step.
9. L-Homocysteine => L-Methionine. 5-Methyltetrahydrofolate + L-Homocysteine <=> Tetrahydrofolate + L-Methionine (R00946, EC 2.1.1.13). Catalysed by 5-methyltetrahydrofolate--homocysteine methyltransferase: Tmari_0266. Alternatively: 5-Methyltetrahydropteroyltri-L-glutamate + L-Homocysteine <=> Tetrahydropteroyltri-L-glutamate + L-Methionine (R04405, EC 2.1.1.14). Catalysed by 5-methyltetrahydropteroyltriglutamate--homocysteine methyltransferase: Tmari_1293.

[Reaction sequence 14 (genes listed for only part of it)]
1. Phosphoenolpyruvate + D-Erythrose 4-phosphate => 2-Dehydro-3-deoxy-D-arabino-heptonate 7-phosphate. Phosphoenolpyruvate + D-Erythrose 4-phosphate + H2O <=> 2-Dehydro-3-deoxy-D-arabino-heptonate 7-phosphate + Orthophosphate (R01826, EC 2.5.1.54). Catalysed by 3-deoxy-7-phosphoheptulonate synthase: Tmari_0341.
2. 2-Dehydro-3-deoxy-D-arabino-heptonate 7-phosphate => 3-Dehydroquinate. 2-Dehydro-3-deoxy-D-arabino-heptonate 7-phosphate <=> 3-Dehydroquinate + Orthophosphate (R03083, EC 4.2.3.4). Catalysed by shikimate kinase / 3-dehydroquinate synthase: Tmari_0346.
3. 3-Dehydroquinate => 3-Dehydroshikimate. 3-Dehydroquinate <=> 3-Dehydroshikimate + H2O (R03084, EC 4.2.1.10). Catalysed by 3-dehydroquinate dehydratase II: Tmari_0347.
4. 3-Dehydroshikimate => Shikimate. Reaction R02413. No gene is listed for this step.
5. Shikimate => Shikimate 3-phosphate. ATP + Shikimate <=> ADP + Shikimate 3-phosphate (R02412, EC 2.7.1.71). Catalysed by shikimate kinase / 3-dehydroquinate synthase: Tmari_0346.
6. Shikimate 3-phosphate => 5-O-(1-Carboxyvinyl)-3-phosphoshikimate. Phosphoenolpyruvate + Shikimate 3-phosphate <=> Orthophosphate + 5-O-(1-Carboxyvinyl)-3-phosphoshikimate (R03460, EC 2.5.1.19). Catalysed by 3-phosphoshikimate 1-carboxyvinyltransferase: Tmari_0343.
7. 5-O-(1-Carboxyvinyl)-3-phosphoshikimate => Chorismate. 5-O-(1-Carboxyvinyl)-3-phosphoshikimate <=> Chorismate + Orthophosphate (R01714, EC 4.2.3.5). Catalysed by chorismate synthase: Tmari_0345.

[Reaction sequence 15]
1. Chorismate <=> Prephenate (R01715, EC 5.4.99.5). Catalysed by chorismate mutase / prephenate dehydratase: Tmari_0152.
2. Prephenate => 3-(4-Hydroxyphenyl)pyruvate. Prephenate + NAD+ <=> 3-(4-Hydroxyphenyl)pyruvate + CO2 + NADH + H+ (R01728, EC 1.3.1.12). Catalysed by prephenate dehydrogenase: Tmari_0342.
3. 3-(4-Hydroxyphenyl)pyruvate => L-Tyrosine. L-Tyrosine + 2-Oxoglutarate <=> 3-(4-Hydroxyphenyl)pyruvate + L-Glutamate (R00734, EC 2.6.1.1, 2.6.1.9). Catalysed by aspartate aminotransferase: Tmari_1260, Tmari_1706; histidinol-phosphate aminotransferase: Tmari_1044.

[Reaction sequence 16 (genes listed for only part of it)]
1. Pyruvate => (R)-2-Methylmalate. Reaction R07399. No gene is listed for this step.
2. (R)-2-Methylmalate => 2-Methylmaleate. (R)-2-Methylmalate <=> 2-Methylmaleate + H2O (R03896, EC 4.2.1.35). Catalysed by 3-isopropylmalate/(R)-2-methylmalate dehydratase large subunit: Tmari_0289, Tmari_0551; 3-isopropylmalate/(R)-2-methylmalate dehydratase small subunit: Tmari_0290, Tmari_0552.
3. 2-Methylmaleate => D-erythro-3-Methylmalate. 2-Methylmaleate + H2O <=> D-erythro-3-Methylmalate (R03898, EC 4.2.1.35). Catalysed by 3-isopropylmalate/(R)-2-methylmalate dehydratase large subunit: Tmari_0289, Tmari_0551; 3-isopropylmalate/(R)-2-methylmalate dehydratase small subunit: Tmari_0290, Tmari_0552.
4. D-erythro-3-Methylmalate => 2-Oxobutanoate. 2-Oxobutanoate + CO2 + NADH + H+ <=> D-erythro-3-Methylmalate + NAD+ (R00994, EC 1.1.1.85). Catalysed by 3-isopropylmalate dehydrogenase: Tmari_0553.

[Reaction sequence 17 (genes listed for only part of it)]
1. 3-Phospho-D-glycerate <=> 3-Phosphonooxypyruvate. 3-Phospho-D-glycerate + NAD+ <=> 3-Phosphonooxypyruvate + NADH + H+ (R01513, EC 1.1.1.95). Catalysed by D-3-phosphoglycerate dehydrogenase / 2-oxoglutarate reductase: Tmari_0325.
2. 3-Phosphonooxypyruvate <=> O-Phospho-L-serine. Reaction R04173. No gene is listed for this step.
3. O-Phospho-L-serine => L-Serine. O-Phospho-L-serine + H2O <=> L-Serine + Orthophosphate (R00582, EC 3.1.3.3). Catalysed by phosphoserine phosphatase: Tmari_1381.

[Reaction sequence 18 (genes listed for only part of it)]
1. D-Ribulose 5-phosphate + Formaldehyde <=> D-arabino-Hex-3-ulose 6-phosphate. Reaction R05338. No gene is listed for this step.
2. D-arabino-Hex-3-ulose 6-phosphate <=> D-Fructose 6-phosphate. Reaction R05339. No gene is listed for this step.
3. D-Fructose 6-phosphate <=> D-Fructose 1,6-bisphosphate. ATP + D-Fructose 6-phosphate <=> ADP + D-Fructose 1,6-bisphosphate (R00756, EC 2.7.1.11). Catalysed by 6-phosphofructokinase 1: Tmari_0207; ATP-dependent phosphofructokinase / diphosphate-dependent phosphofructokinase: Tmari_0287.
4. D-Fructose 1,6-bisphosphate <=> D-Glyceraldehyde 3-phosphate. D-Fructose 1,6-bisphosphate <=> Glycerone phosphate + D-Glyceraldehyde 3-phosphate (R01068, EC 4.1.2.13). Catalysed by fructose-bisphosphate aldolase, class II: Tmari_0271.

[Reaction sequence 19 (genes listed for only part of it)]
1. Oxaloacetate + Acetyl-CoA => Citrate. Citrate + CoA <=> Acetyl-CoA + H2O + Oxaloacetate (R00351, EC 2.3.3.1). Catalysed by citrate synthase: Tmari_0288.
2. Citrate => Isocitrate. Reaction R01325 then R01900 or R01324. No gene is listed for this step.
3. Isocitrate => 2-Oxoglutarate. Isocitrate + NADP+ <=> Oxalosuccinate + NADPH + H+ (R01899, EC 1.1.1.42). Catalysed by isocitrate dehydrogenase: Tmari_1155. Then: Oxalosuccinate <=> 2-Oxoglutarate + CO2 (R00268, EC 1.1.1.42). Catalysed by isocitrate dehydrogenase: Tmari_1155. Alternatively: Isocitrate + NADP+ <=> 2-Oxoglutarate + CO2 + NADPH + H+ (R00267, EC 1.1.1.42). Catalysed by isocitrate dehydrogenase: Tmari_1155.

[Further reactions]
- L-Threonine => 2-Oxobutanoate. L-Threonine <=> 2-Oxobutanoate + Ammonia (R00996, EC 4.3.1.19). Catalysed by threonine dehydratase: Tmari_0354.
- L-Methionine => S-Adenosyl-L-methionine. Orthophosphate + Diphosphate + S-Adenosyl-L-methionine <=> ATP + L-Methionine + H2O (R00177, EC 2.5.1.6). Catalysed by S-adenosylmethionine synthetase: Tmari_1667.
- S-Adenosyl-L-homocysteine => S-Ribosyl-L-homocysteine. S-Adenosyl-L-homocysteine + H2O <=> S-Ribosyl-L-homocysteine + Adenine (R00194, EC 3.2.2.9). Catalysed by adenosylhomocysteine nucleosidase: Tmari_1135.
- Prephenate => Phenylpyruvate. Prephenate <=> Phenylpyruvate + H2O + CO2 (R01373, EC 4.2.1.51). Catalysed by chorismate mutase / prephenate dehydratase: Tmari_0152.
- Phenylpyruvate => L-Phenylalanine. L-Phenylalanine + 2-Oxoglutarate <=> Phenylpyruvate + L-Glutamate (R00694, EC 2.6.1.1, 2.6.1.9). Catalysed by aspartate aminotransferase: Tmari_1260, Tmari_1706; histidinol-phosphate aminotransferase: Tmari_1044.
- L-Arogenate => L-Phenylalanine. L-Arogenate <=> L-Phenylalanine + H2O + CO2 (R00691, EC 4.2.1.51). Catalysed by chorismate mutase / prephenate dehydratase: Tmari_0152.
- D-Ribose 5-phosphate => 5-Phospho-alpha-D-ribose 1-diphosphate. ATP + D-Ribose 5-phosphate <=> AMP + 5-Phospho-alpha-D-ribose 1-diphosphate (R01049, EC 2.7.6.1). Catalysed by ribose-phosphate pyrophosphokinase: Tmari_1637.
- 3-Methyl-2-oxobutanoic acid => alpha-Isopropylmalate. alpha-Isopropylmalate + CoA <=> Acetyl-CoA + 3-Methyl-2-oxobutanoic acid + H2O (R01213, EC 2.3.3.13). Catalysed by 2-isopropylmalate synthase: Tmari_0549, Tmari_0550.
- alpha-Isopropylmalate => (2R,3S)-3-Isopropylmalate. (2R,3S)-3-Isopropylmalate <=> alpha-Isopropylmalate (R10170, EC 4.2.1.33). Catalysed by 3-isopropylmalate/(R)-2-methylmalate dehydratase large subunit: Tmari_0289, Tmari_0551; 3-isopropylmalate/(R)-2-methylmalate dehydratase small subunit: Tmari_0290, Tmari_0552.
- (2R,3S)-3-Isopropylmalate => 4-Methyl-2-oxopentanoate. (2R,3S)-3-Isopropylmalate + NAD+ <=> 4-Methyl-2-oxopentanoate + CO2 + NADH + H+ (R10052, EC 1.1.1.85). Catalysed by 3-isopropylmalate dehydrogenase: Tmari_0553.
- L-Aspartate <=> Oxaloacetate. L-Aspartate + 2-Oxoglutarate <=> Oxaloacetate + L-Glutamate (R00355, EC 2.6.1.1). Catalysed by aspartate aminotransferase: Tmari_1260, Tmari_1706.
- L-Glutamate => L-Glutamine. ATP + L-Glutamate + Ammonia <=> ADP + Orthophosphate + L-Glutamine (R00253, EC 6.3.1.2). Catalysed by glutamine synthetase: Tmari_0945.
- L-Glutamine => L-Glutamate. 2 L-Glutamate + NADP+ <=> L-Glutamine + 2-Oxoglutarate + NADPH + H+ (R00114, EC 1.4.1.13). Catalysed by glutamate synthase (NADPH) small chain: Tmari_1224, Tmari_1649.
- L-Threonine <=> Glycine. L-Threonine <=> Glycine + Acetaldehyde (R00751, EC 4.1.2.48). Catalysed by threonine aldolase: Tmari_1752.
- Glycine <=> L-Serine. 5,10-Methylenetetrahydrofolate + Glycine + H2O <=> Tetrahydrofolate + L-Serine (R00945, EC 2.1.2.1). Catalysed by glycine hydroxymethyltransferase: Tmari_0721.
- L-Serine => Pyruvate. L-Serine <=> Pyruvate + Ammonia (R00220, EC 4.3.1.19). Catalysed by threonine dehydratase: Tmari_0354.
- (S)-1-Pyrroline-5-carboxylate => L-Proline. L-Proline + NAD+ <=> (S)-1-Pyrroline-5-carboxylate + NADH + H+ (R01248, EC 1.5.1.2). Catalysed by pyrroline-5-carboxylate reductase: Tmari_0576.
- O-Phospho-L-serine => L-Cysteine. O-Phospho-L-serine + Hydrogen sulfide <=> L-Cysteine + Orthophosphate (R07274, EC 2.5.1.47). Catalysed by cysteine synthase: Tmari_0665.
- L-Histidinol => L-Histidine. L-Histidinol + 2 NAD+ + H2O <=> L-Histidine + 2 NADH + 2 H+ (R01158, EC 1.1.1.23). Catalysed by histidinol dehydrogenase: Tmari_1045.
- L-Leucine <=> 4-Methyl-2-oxopentanoate. L-Leucine + 2-Oxoglutarate <=> 4-Methyl-2-oxopentanoate + L-Glutamate (R01090, EC 2.6.1.42). Catalysed by branched-chain amino acid aminotransferase: Tmari_0833.

This pathway is Biosynthesis of amino acids - Thermotoga maritima MSB8.
KEGG pathway tmm01230
Class: Pathway map

This map presents a modular architecture of the biosynthesis pathways of twenty amino acids, which may be viewed as consisting of the core part and its extensions. The core part is the KEGG module for conversion of three-carbon compounds from glyceraldehyde-3P to pyruvate, together with the pathways around serine and glycine. This KEGG module is the most conserved one in the KEGG MODULE database and is found in almost all the completely sequenced genomes. The extensions are the pathways containing the reaction modules RM001, RM033, RM032, and RM002 for biosynthesis of branched-chain amino acids (left) and basic amino acids (bottom), and the pathways for biosynthesis of histidine and aromatic amino acids (top right). It is interesting to note that the so-called essential amino acids that cannot be synthesized in human and other organisms generally appear in these extensions. Furthermore, the bottom extension of basic amino acids appears to be most divergent containing multiple pathways for lysine biosynthesis and multiple gene sets for arginine biosynthesis.

[Modules complete in this genome]
- Valine/isoleucine biosynthesis, pyruvate => valine / 2-oxobutanoate => isoleucine (M00019)
- Cysteine biosynthesis, serine => cysteine (M00021)
- Tryptophan biosynthesis, chorismate => tryptophan (M00023)
- Histidine biosynthesis, PRPP => histidine (M00026)
- Ornithine biosynthesis, glutamate => ornithine (M00028)
- Glycolysis, core module involving three-carbon compounds (M00002)
- PRPP biosynthesis, ribose-5P => PRPP (M00005)
- Pentose phosphate pathway, non-oxidative phase, fructose-6P => ribose-5P (M00007)
- Proline biosynthesis, glutamate => proline (M00015)
- Threonine biosynthesis, aspartate => homoserine => threonine (M00018)
- Isoleucine biosynthesis, threonine => 2-oxobutanoate => isoleucine (M00570)
- Leucine biosynthesis, 2-oxoisovalerate => 2-oxoisocaproate (M00432)
- Arginine biosynthesis, ornithine => arginine (M00844)
